One subsystem of modelKMX_Hemoglobin (edkerk/pcSecYeastSpecies), a genome-scale metabolic model of an organism or community that the file does not name: 21465 reactions and 269 genes (part 43 of 97).
The model file names no subsystems; reactions are grouped by the subsystem or pathway that their identifiers have in BiGG, VMH, KEGG or MetaCyc, so a group may be only a fragment of its pathway.

7574. r_1562_3_fwd_complex_formation
   KLMA_10547_folding [cell envelope] => r 1562 3 fwd complex [cytoplasm]

7575. r_1562_3_rvs_complex_formation
   KLMA_10547_folding [cell envelope] => r 1562 3 rvs complex [cytoplasm]

7576. KLMA_10559 Signal peptidase
   H2O [cytoplasm] + KLMA 10559 translocate 3 [cytoplasm] => KLMA_10559 [endoplasmic reticulum] + KLMA_10559_sp [endoplasmic reticulum]

7577. KLMA_10559_OG_EROG_Pmt2p_Pmt5p_Pmt1p_Pmt6p_Pmt4p_Pmt3p_complex ER O-glycosylation
   3 dolichyl D-mannosyl phosphate [endoplasmic reticulum] + KLMA_10559 [endoplasmic reticulum] => 3 dolichyl phosphate[endoplasmic reticulum] + KLMA_10559_OG_M1 [endoplasmic reticulum]

7578. KLMA_10559_export sp to cytosol
   KLMA_10559_sp [endoplasmic reticulum] => KLMA 10559 sp [cytoplasm]

7579. KLMA_10559_OG_M1_M9_Survaliancecplx formation of misfoled protein_Yos9p_Hrd1p_Hrd3p
   8 Ubiquitin for Transfer [cytoplasm] + KLMA_10559_OG_M1_M9_misf_G5 [endoplasmic reticulum] => 8 Ubiquitin [cytoplasm] + KLMA 10559 OG M1 M9 misf G6 [cytoplasm]

7580. KLMA 10559 OG M1 M9 ERAD sec Dsk2p Rad23p Png1p Uba1p complex
   KLMA 10559 OG M1 M9 misf G6 [cytoplasm] => 10 N-acetyl-alpha-D-glucosamine 1-phosphate [cytoplasm] + 38 D-mannose [endoplasmic reticulum] + KLMA 10559 misfolding [cytoplasm]

7581. KLMA 10559 OG M1 M8 GNG G4 GOG G2 mature CPYI Gga1p Gga2p Arf1p Apl4p Apl2p Apm1p Aps1p Chc1p Clc1p Pep12p Vps45p Vps5p Swa2p
   4 H2O [cytoplasm] + 4 GTP [cytoplasm] + KLMA 10559 OG M1 M8 GNG G4 GOG G2 mature[Golgi] [Golgi] => 4 H+ [cytoplasm] + 4 phosphate [cytoplasm] + 4 GDP [cytoplasm] + KLMA 10559 OG M1 M8 GNG G4 GOG G2 mature CPY G1 [vacuole]

7582. KLMA 10559 OG M1 M8 GNG G4 GOG G2 mature CPYII Vps4p Vps27p Apl6p Aps3p Apm3p Apl5p Vam3p
   ATP [cytoplasm] + H2O [cytoplasm] + KLMA 10559 OG M1 M8 GNG G4 GOG G2 mature CPY G1 [vacuole] => H+ [cytoplasm] + ADP [cytoplasm] + phosphate [cytoplasm] + KLMA 10559 folding [vacuole]

7583. r_0460_complex_formation
   KLMA 10559 folding [vacuole] => r 0460 complex [cytoplasm]

7584. r_0524_complex_formation
   KLMA 10559 folding [vacuole] => r 0524 complex [cytoplasm]

7585. r_0933_complex_formation
   KLMA 10559 folding [vacuole] => r 0933 complex [cytoplasm]

7586. r_0953_1_complex_formation
   KLMA 10559 folding [vacuole] => r 0953 1 complex [cytoplasm]

7587. r_0965_1_complex_formation
   KLMA 10559 folding [vacuole] => r 0965 1 complex [cytoplasm]

7588. r_0976_complex_formation
   KLMA 10559 folding [vacuole] => r 0976 complex [cytoplasm]

7589. Importing KLMA_10564 into m
   KLMA 10564 peptide [cytoplasm] => KLMA 10564 peptide [mitochondrion]

7590. export KLMA_10564 subunit from m
   KLMA 10564 subunit [mitochondrion] => KLMA 10564 subunit [cytoplasm]

7591. Importing KLMA_10581 into mm
   KLMA 10581 peptide [cytoplasm] => KLMA_10581_peptide [mitochondrial membrane]

7592. export KLMA_10581 subunit from mm
   KLMA_10581_subunit [mitochondrial membrane] => KLMA 10581 subunit [cytoplasm]

7593. KLMA_10598 Signal peptidase
   H2O [cytoplasm] + KLMA 10598 translocate 3 [cytoplasm] => KLMA_10598 [endoplasmic reticulum] + KLMA_10598_sp [endoplasmic reticulum]

7594. KLMA_10598_export sp to cytosol
   KLMA_10598_sp [endoplasmic reticulum] => KLMA 10598 sp [cytoplasm]

7595. KLMA_10598_ERADM_sec_Sbh1p_Sss1p_Ssh1p_Cdc48p_Ubx2p_Ufd1p_Npl4p_complex
   8 Ubiquitin for Transfer [cytoplasm] + KLMA_10598_misf_G5 [endoplasmic reticulum] => 8 Ubiquitin [cytoplasm] + KLMA 10598 misf G6 [cytoplasm]

7596. KLMA 10598 mature GLER COPI formation Arf1p Gea1p Gea2p Rer1p Erd2p Cop1p Sec26p Sec27p Sec21p Ret2p Sec28p Ret3p
   2 H2O [cytoplasm] + 2 GTP [cytoplasm] + KLMA 10598 mature[Golgi] [Golgi] => 2 H+ [cytoplasm] + 2 phosphate [cytoplasm] + 2 GDP [cytoplasm] + KLMA 10598 mature COPI G1 [cytoplasm]

7597. KLMA 10598 mature GLER COPI uncoating and fission Rer1p Ret2p Cop1p Sec27p Sec21p Bet1p
   KLMA 10598 mature COPI G1 [cytoplasm] => KLMA_10598_mature [endoplasmic reticulum]

7598. KLMA_10599 Signal peptidase
   H2O [cytoplasm] + KLMA 10599 translocate 3 [cytoplasm] => KLMA_10599 [endoplasmic reticulum] + KLMA_10599_sp [endoplasmic reticulum]

7599. KLMA_10599_OG_EROG_Pmt2p_Pmt5p_Pmt1p_Pmt6p_Pmt4p_Pmt3p_complex ER O-glycosylation
   dolichyl D-mannosyl phosphate [endoplasmic reticulum] + KLMA_10599 [endoplasmic reticulum] => dolichyl phosphate[endoplasmic reticulum] + KLMA_10599_OG_M1 [endoplasmic reticulum]

7600. KLMA_10599_export sp to cytosol
   KLMA_10599_sp [endoplasmic reticulum] => KLMA 10599 sp [cytoplasm]

7601. KLMA 10599 OG M1 M9 ERADM sec Sbh1p Sss1p Ssh1p Cdc48p Ubx2p Ufd1p Npl4p complex
   8 Ubiquitin for Transfer [cytoplasm] + KLMA_10599_OG_M1_M9_misf_G5 [endoplasmic reticulum] => 8 Ubiquitin [cytoplasm] + KLMA 10599 OG M1 M9 misf G6 [cytoplasm]

7602. KLMA 10599 OG M1 M9 ERAD sec Dsk2p Rad23p Png1p Uba1p complex
   KLMA 10599 OG M1 M9 misf G6 [cytoplasm] => 6 N-acetyl-alpha-D-glucosamine 1-phosphate [cytoplasm] + 22 D-mannose [endoplasmic reticulum] + KLMA 10599 misfolding [cytoplasm]

7603. KLMA 10599 OG M1 M8 GNG G4 GOG G2 mature GLER COPI formation Arf1p Gea1p Gea2p Rer1p Erd2p Cop1p Sec26p Sec27p Sec21p Ret2p Sec28p Ret3p
   2 H2O [cytoplasm] + 2 GTP [cytoplasm] + KLMA 10599 OG M1 M8 GNG G4 GOG G2 mature[Golgi] [Golgi] => 2 H+ [cytoplasm] + 2 phosphate [cytoplasm] + 2 GDP [cytoplasm] + KLMA 10599 OG M1 M8 GNG G4 GOG G2 mature COPI G1 [cytoplasm]

7604. KLMA 10599 OG M1 M8 GNG G4 GOG G2 mature GLER COPI uncoating and fission Rer1p Ret2p Cop1p Sec27p Sec21p Bet1p
   KLMA 10599 OG M1 M8 GNG G4 GOG G2 mature COPI G1 [cytoplasm] => KLMA_10599_mature [endoplasmic reticulum]

7605. Importing KLMA_10621 into m
   KLMA 10621 peptide [cytoplasm] => KLMA 10621 peptide [mitochondrion]

7606. export KLMA_10621 subunit from m
   KLMA 10621 subunit [mitochondrion] => KLMA 10621 subunit [cytoplasm]

7607. Importing KLMA_10626 into m
   KLMA 10626 peptide [cytoplasm] => KLMA 10626 peptide [mitochondrion]

7608. export KLMA_10626 subunit from m
   KLMA 10626 subunit [mitochondrion] => KLMA 10626 subunit [cytoplasm]

7609. KLMA_10635 Signal peptidase
   H2O [cytoplasm] + KLMA 10635 translocate 3 [cytoplasm] => KLMA_10635 [endoplasmic reticulum] + KLMA_10635_sp [endoplasmic reticulum]

7610. KLMA_10635_export sp to cytosol
   KLMA_10635_sp [endoplasmic reticulum] => KLMA 10635 sp [cytoplasm]

7611. KLMA_10635_M9_Survaliancecplx formation of misfoled protein_Yos9p_Hrd1p_Hrd3p
   8 Ubiquitin for Transfer [cytoplasm] + KLMA_10635_M9_misf_G5 [endoplasmic reticulum] => 8 Ubiquitin [cytoplasm] + KLMA 10635 M9 misf G6 [cytoplasm]

7612. KLMA 10635 M9 ERAD sec Dsk2p Rad23p Png1p Uba1p complex
   KLMA 10635 M9 misf G6 [cytoplasm] => 6 N-acetyl-alpha-D-glucosamine 1-phosphate [cytoplasm] + 21 D-mannose [endoplasmic reticulum] + KLMA 10635 misfolding [cytoplasm]

7613. KLMA 10635 M8 GNG G4 mature LDSV Arf1p Sec3p Sec5p Sec6p Sec8p Sec10p Sec15p Exo70p Exo84p Sec4p Chc1p Clc1p
   H2O [cytoplasm] + GTP [cytoplasm] + KLMA 10635 M8 GNG G4 mature[Golgi] [Golgi] => H+ [cytoplasm] + phosphate [cytoplasm] + GDP [cytoplasm] + KLMA_10635_folding [cell envelope]

7614. r_1310_1_fwd_complex_formation
   KLMA_10635_folding [cell envelope] => r 1310 1 fwd complex [cytoplasm]

7615. r_1310_1_rvs_complex_formation
   KLMA_10635_folding [cell envelope] => r 1310 1 rvs complex [cytoplasm]

7616. r_1360_1_fwd_complex_formation
   KLMA_10635_folding [cell envelope] => r 1360 1 fwd complex [cytoplasm]

7617. r_1360_1_rvs_complex_formation
   KLMA_10635_folding [cell envelope] => r 1360 1 rvs complex [cytoplasm]

7618. r_1478_2_fwd_complex_formation
   KLMA_10635_folding [cell envelope] => r 1478 2 fwd complex [cytoplasm]

7619. r_1478_2_rvs_complex_formation
   KLMA_10635_folding [cell envelope] => r 1478 2 rvs complex [cytoplasm]

7620. Importing KLMA_10640 into p
   KLMA 10640 peptide [cytoplasm] => KLMA 10640 peptide [peroxisome]

7621. export KLMA_10640 subunit from p
   KLMA 10640 subunit [peroxisome] => KLMA 10640 subunit [cytoplasm]

7622. KLMA_10649 Signal peptidase
   H2O [cytoplasm] + KLMA 10649 translocate 3 [cytoplasm] => KLMA_10649 [endoplasmic reticulum] + KLMA_10649_sp [endoplasmic reticulum]

7623. KLMA_10649_export sp to cytosol
   KLMA_10649_sp [endoplasmic reticulum] => KLMA 10649 sp [cytoplasm]

7624. KLMA_10649_M9_Survaliancecplx formation of misfoled protein_Yos9p_Hrd1p_Hrd3p
   8 Ubiquitin for Transfer [cytoplasm] + KLMA_10649_M9_misf_G5 [endoplasmic reticulum] => 8 Ubiquitin [cytoplasm] + KLMA 10649 M9 misf G6 [cytoplasm]

7625. KLMA 10649 M9 ERAD sec Dsk2p Rad23p Png1p Uba1p complex
   KLMA 10649 M9 misf G6 [cytoplasm] => 12 N-acetyl-alpha-D-glucosamine 1-phosphate [cytoplasm] + 42 D-mannose [endoplasmic reticulum] + KLMA 10649 misfolding [cytoplasm]

7626. KLMA 10649 M8 GNG G4 mature transportFromGolgiToOthercompartment
   KLMA 10649 M8 GNG G4 mature[Golgi] [Golgi] => KLMA 10649 folding [mitochondrion]

7627. r_0123_1_complex_formation
   KLMA 10649 folding [mitochondrion] => r 0123 1 complex [cytoplasm]

7628. KLMA_10653_Post_translation_PSTA_sec_BIP_NEFS_complex
   37 ATP [cytoplasm] + 37 H2O [cytoplasm] + KLMA 10653 translocate 3 [cytoplasm] => 37 H+ [cytoplasm] + 37 ADP [cytoplasm] + 37 phosphate [cytoplasm] + KLMA_10653 [endoplasmic reticulum]

7629. KLMA_10653_Survaliancecplx formation of misfoled protein_Yos9p_Hrd1p_Hrd3p
   8 Ubiquitin for Transfer [cytoplasm] + KLMA_10653_misf_G5 [endoplasmic reticulum] => 8 Ubiquitin [cytoplasm] + KLMA 10653 misf G6 [cytoplasm]

7630. KLMA 10653 mature LDSV Arf1p Sec3p Sec5p Sec6p Sec8p Sec10p Sec15p Exo70p Exo84p Sec4p Chc1p Clc1p
   H2O [cytoplasm] + GTP [cytoplasm] + KLMA 10653 mature[Golgi] [Golgi] => H+ [cytoplasm] + phosphate [cytoplasm] + GDP [cytoplasm] + KLMA_10653_folding [cell envelope]

7631. r_1220_5_complex_formation
   KLMA_10653_folding [cell envelope] => r 1220 5 complex [cytoplasm]

7632. r_1221_4_complex_formation
   KLMA_10653_folding [cell envelope] => r 1221 4 complex [cytoplasm]

7633. r_1224_4_complex_formation
   KLMA_10653_folding [cell envelope] => r 1224 4 complex [cytoplasm]

7634. r_1226_4_complex_formation
   KLMA_10653_folding [cell envelope] => r 1226 4 complex [cytoplasm]

7635. r_1233_4_complex_formation
   KLMA_10653_folding [cell envelope] => r 1233 4 complex [cytoplasm]

7636. r_1235_4_complex_formation
   KLMA_10653_folding [cell envelope] => r 1235 4 complex [cytoplasm]

7637. r_1237_4_complex_formation
   KLMA_10653_folding [cell envelope] => r 1237 4 complex [cytoplasm]

7638. r_1238_5_complex_formation
   KLMA_10653_folding [cell envelope] => r 1238 5 complex [cytoplasm]

7639. r_1239_4_complex_formation
   KLMA_10653_folding [cell envelope] => r 1239 4 complex [cytoplasm]

7640. r_1243_7_complex_formation
   KLMA_10653_folding [cell envelope] => r 1243 7 complex [cytoplasm]

7641. r_1244_5_complex_formation
   KLMA_10653_folding [cell envelope] => r 1244 5 complex [cytoplasm]

7642. r_1245_4_complex_formation
   KLMA_10653_folding [cell envelope] => r 1245 4 complex [cytoplasm]

7643. r_1246_5_complex_formation
   KLMA_10653_folding [cell envelope] => r 1246 5 complex [cytoplasm]

7644. r_1247_4_complex_formation
   KLMA_10653_folding [cell envelope] => r 1247 4 complex [cytoplasm]

7645. r_1248_8_complex_formation
   KLMA_10653_folding [cell envelope] => r 1248 8 complex [cytoplasm]

7646. r_1249_4_complex_formation
   KLMA_10653_folding [cell envelope] => r 1249 4 complex [cytoplasm]

7647. r_1250_5_complex_formation
   KLMA_10653_folding [cell envelope] => r 1250 5 complex [cytoplasm]

7648. r_1251_4_complex_formation
   KLMA_10653_folding [cell envelope] => r 1251 4 complex [cytoplasm]

7649. r_1252_5_complex_formation
   KLMA_10653_folding [cell envelope] => r 1252 5 complex [cytoplasm]

7650. r_1253_4_complex_formation
   KLMA_10653_folding [cell envelope] => r 1253 4 complex [cytoplasm]

7651. r_1254_5_complex_formation
   KLMA_10653_folding [cell envelope] => r 1254 5 complex [cytoplasm]

7652. r_1255_4_complex_formation
   KLMA_10653_folding [cell envelope] => r 1255 4 complex [cytoplasm]

7653. r_1256_8_complex_formation
   KLMA_10653_folding [cell envelope] => r 1256 8 complex [cytoplasm]

7654. r_1257_4_complex_formation
   KLMA_10653_folding [cell envelope] => r 1257 4 complex [cytoplasm]

7655. r_1258_5_complex_formation
   KLMA_10653_folding [cell envelope] => r 1258 5 complex [cytoplasm]

7656. r_1259_4_complex_formation
   KLMA_10653_folding [cell envelope] => r 1259 4 complex [cytoplasm]

7657. r_1260_8_complex_formation
   KLMA_10653_folding [cell envelope] => r 1260 8 complex [cytoplasm]

7658. r_1261_4_complex_formation
   KLMA_10653_folding [cell envelope] => r 1261 4 complex [cytoplasm]

7659. r_1262_5_complex_formation
   KLMA_10653_folding [cell envelope] => r 1262 5 complex [cytoplasm]

7660. r_1263_4_complex_formation
   KLMA_10653_folding [cell envelope] => r 1263 4 complex [cytoplasm]

7661. r_1264_5_complex_formation
   KLMA_10653_folding [cell envelope] => r 1264 5 complex [cytoplasm]

7662. r_1265_4_complex_formation
   KLMA_10653_folding [cell envelope] => r 1265 4 complex [cytoplasm]

7663. r_1266_5_complex_formation
   KLMA_10653_folding [cell envelope] => r 1266 5 complex [cytoplasm]

7664. r_1267_4_complex_formation
   KLMA_10653_folding [cell envelope] => r 1267 4 complex [cytoplasm]

7665. r_1268_5_complex_formation
   KLMA_10653_folding [cell envelope] => r 1268 5 complex [cytoplasm]

7666. r_1269_4_complex_formation
   KLMA_10653_folding [cell envelope] => r 1269 4 complex [cytoplasm]

7667. r_1270_5_complex_formation
   KLMA_10653_folding [cell envelope] => r 1270 5 complex [cytoplasm]

7668. r_1271_4_complex_formation
   KLMA_10653_folding [cell envelope] => r 1271 4 complex [cytoplasm]

7669. r_1272_5_complex_formation
   KLMA_10653_folding [cell envelope] => r 1272 5 complex [cytoplasm]

7670. r_1273_4_complex_formation
   KLMA_10653_folding [cell envelope] => r 1273 4 complex [cytoplasm]

7671. r_1274_5_complex_formation
   KLMA_10653_folding [cell envelope] => r 1274 5 complex [cytoplasm]

7672. r_1275_4_complex_formation
   KLMA_10653_folding [cell envelope] => r 1275 4 complex [cytoplasm]

7673. r_1282_5_complex_formation
   KLMA_10653_folding [cell envelope] => r 1282 5 complex [cytoplasm]

7674. r_1283_4_complex_formation
   KLMA_10653_folding [cell envelope] => r 1283 4 complex [cytoplasm]

7675. r_1284_5_complex_formation
   KLMA_10653_folding [cell envelope] => r 1284 5 complex [cytoplasm]

7676. r_1285_4_complex_formation
   KLMA_10653_folding [cell envelope] => r 1285 4 complex [cytoplasm]

7677. r_1293_4_complex_formation
   KLMA_10653_folding [cell envelope] => r 1293 4 complex [cytoplasm]

7678. r_1294_5_complex_formation
   KLMA_10653_folding [cell envelope] => r 1294 5 complex [cytoplasm]

7679. r_1295_4_complex_formation
   KLMA_10653_folding [cell envelope] => r 1295 4 complex [cytoplasm]

7680. r_1297_7_complex_formation
   KLMA_10653_folding [cell envelope] => r 1297 7 complex [cytoplasm]

7681. KLMA_10654_Post_translation_PSTA_sec_BIP_NEFS_complex
   16 ATP [cytoplasm] + 16 H2O [cytoplasm] + KLMA 10654 translocate 3 [cytoplasm] => 16 H+ [cytoplasm] + 16 ADP [cytoplasm] + 16 phosphate [cytoplasm] + KLMA_10654 [endoplasmic reticulum]

7682. KLMA_10654_Survaliancecplx formation of misfoled protein_Yos9p_Hrd1p_Hrd3p
   8 Ubiquitin for Transfer [cytoplasm] + KLMA_10654_misf_G5 [endoplasmic reticulum] => 8 Ubiquitin [cytoplasm] + KLMA 10654 misf G6 [cytoplasm]

7683. KLMA 10654 mature LDSV Arf1p Sec3p Sec5p Sec6p Sec8p Sec10p Sec15p Exo70p Exo84p Sec4p Chc1p Clc1p
   H2O [cytoplasm] + GTP [cytoplasm] + KLMA 10654 mature[Golgi] [Golgi] => H+ [cytoplasm] + phosphate [cytoplasm] + GDP [cytoplasm] + KLMA_10654_folding [cell envelope]

7684. r_1394_5_fwd_complex_formation
   KLMA_10654_folding [cell envelope] => r 1394 5 fwd complex [cytoplasm]

7685. r_1394_5_rvs_complex_formation
   KLMA_10654_folding [cell envelope] => r 1394 5 rvs complex [cytoplasm]

7686. r_1396_2_complex_formation
   KLMA_10654_folding [cell envelope] => r 1396 2 complex [cytoplasm]

7687. r_1404_2_complex_formation
   KLMA_10654_folding [cell envelope] => r 1404 2 complex [cytoplasm]

7688. KLMA_10655_Post_translation_PSTA_sec_BIP_NEFS_complex
   39 ATP [cytoplasm] + 39 H2O [cytoplasm] + KLMA 10655 translocate 3 [cytoplasm] => 39 H+ [cytoplasm] + 39 ADP [cytoplasm] + 39 phosphate [cytoplasm] + KLMA_10655 [endoplasmic reticulum]

7689. KLMA_10655_Survaliancecplx formation of misfoled protein_Yos9p_Hrd1p_Hrd3p
   8 Ubiquitin for Transfer [cytoplasm] + KLMA_10655_misf_G5 [endoplasmic reticulum] => 8 Ubiquitin [cytoplasm] + KLMA 10655 misf G6 [cytoplasm]

7690. KLMA 10655 mature LDSV Arf1p Sec3p Sec5p Sec6p Sec8p Sec10p Sec15p Exo70p Exo84p Sec4p Chc1p Clc1p
   H2O [cytoplasm] + GTP [cytoplasm] + KLMA 10655 mature[Golgi] [Golgi] => H+ [cytoplasm] + phosphate [cytoplasm] + GDP [cytoplasm] + KLMA_10655_folding [cell envelope]

7691. r_1220_2_complex_formation
   KLMA_10655_folding [cell envelope] => r 1220 2 complex [cytoplasm]

7692. r_1221_1_complex_formation
   KLMA_10655_folding [cell envelope] => r 1221 1 complex [cytoplasm]

7693. r_1224_1_complex_formation
   KLMA_10655_folding [cell envelope] => r 1224 1 complex [cytoplasm]

7694. r_1226_1_complex_formation
   KLMA_10655_folding [cell envelope] => r 1226 1 complex [cytoplasm]

7695. r_1233_1_complex_formation
   KLMA_10655_folding [cell envelope] => r 1233 1 complex [cytoplasm]

7696. r_1235_1_complex_formation
   KLMA_10655_folding [cell envelope] => r 1235 1 complex [cytoplasm]

7697. r_1237_1_complex_formation
   KLMA_10655_folding [cell envelope] => r 1237 1 complex [cytoplasm]

7698. r_1238_2_complex_formation
   KLMA_10655_folding [cell envelope] => r 1238 2 complex [cytoplasm]

7699. r_1239_1_complex_formation
   KLMA_10655_folding [cell envelope] => r 1239 1 complex [cytoplasm]

7700. r_1243_2_complex_formation
   KLMA_10655_folding [cell envelope] => r 1243 2 complex [cytoplasm]

7701. r_1244_2_complex_formation
   KLMA_10655_folding [cell envelope] => r 1244 2 complex [cytoplasm]

7702. r_1245_1_complex_formation
   KLMA_10655_folding [cell envelope] => r 1245 1 complex [cytoplasm]

7703. r_1246_2_complex_formation
   KLMA_10655_folding [cell envelope] => r 1246 2 complex [cytoplasm]

7704. r_1247_1_complex_formation
   KLMA_10655_folding [cell envelope] => r 1247 1 complex [cytoplasm]

7705. r_1248_2_complex_formation
   KLMA_10655_folding [cell envelope] => r 1248 2 complex [cytoplasm]

7706. r_1249_1_complex_formation
   KLMA_10655_folding [cell envelope] => r 1249 1 complex [cytoplasm]

7707. r_1250_2_complex_formation
   KLMA_10655_folding [cell envelope] => r 1250 2 complex [cytoplasm]

7708. r_1251_1_complex_formation
   KLMA_10655_folding [cell envelope] => r 1251 1 complex [cytoplasm]

7709. r_1252_2_complex_formation
   KLMA_10655_folding [cell envelope] => r 1252 2 complex [cytoplasm]

7710. r_1253_1_complex_formation
   KLMA_10655_folding [cell envelope] => r 1253 1 complex [cytoplasm]

7711. r_1254_2_complex_formation
   KLMA_10655_folding [cell envelope] => r 1254 2 complex [cytoplasm]

7712. r_1255_1_complex_formation
   KLMA_10655_folding [cell envelope] => r 1255 1 complex [cytoplasm]

7713. r_1256_3_complex_formation
   KLMA_10655_folding [cell envelope] => r 1256 3 complex [cytoplasm]

7714. r_1257_1_complex_formation
   KLMA_10655_folding [cell envelope] => r 1257 1 complex [cytoplasm]

7715. r_1258_2_complex_formation
   KLMA_10655_folding [cell envelope] => r 1258 2 complex [cytoplasm]

7716. r_1259_1_complex_formation
   KLMA_10655_folding [cell envelope] => r 1259 1 complex [cytoplasm]

7717. r_1260_2_complex_formation
   KLMA_10655_folding [cell envelope] => r 1260 2 complex [cytoplasm]

7718. r_1261_1_complex_formation
   KLMA_10655_folding [cell envelope] => r 1261 1 complex [cytoplasm]

7719. r_1262_2_complex_formation
   KLMA_10655_folding [cell envelope] => r 1262 2 complex [cytoplasm]

7720. r_1263_1_complex_formation
   KLMA_10655_folding [cell envelope] => r 1263 1 complex [cytoplasm]

7721. r_1264_2_complex_formation
   KLMA_10655_folding [cell envelope] => r 1264 2 complex [cytoplasm]

7722. r_1265_1_complex_formation
   KLMA_10655_folding [cell envelope] => r 1265 1 complex [cytoplasm]

7723. r_1266_2_complex_formation
   KLMA_10655_folding [cell envelope] => r 1266 2 complex [cytoplasm]

7724. r_1267_1_complex_formation
   KLMA_10655_folding [cell envelope] => r 1267 1 complex [cytoplasm]

7725. r_1268_2_complex_formation
   KLMA_10655_folding [cell envelope] => r 1268 2 complex [cytoplasm]

7726. r_1269_1_complex_formation
   KLMA_10655_folding [cell envelope] => r 1269 1 complex [cytoplasm]

7727. r_1270_2_complex_formation
   KLMA_10655_folding [cell envelope] => r 1270 2 complex [cytoplasm]

7728. r_1271_1_complex_formation
   KLMA_10655_folding [cell envelope] => r 1271 1 complex [cytoplasm]

7729. r_1272_2_complex_formation
   KLMA_10655_folding [cell envelope] => r 1272 2 complex [cytoplasm]

7730. r_1273_1_complex_formation
   KLMA_10655_folding [cell envelope] => r 1273 1 complex [cytoplasm]

7731. r_1274_2_complex_formation
   KLMA_10655_folding [cell envelope] => r 1274 2 complex [cytoplasm]

7732. r_1275_1_complex_formation
   KLMA_10655_folding [cell envelope] => r 1275 1 complex [cytoplasm]

7733. r_1282_2_complex_formation
   KLMA_10655_folding [cell envelope] => r 1282 2 complex [cytoplasm]

7734. r_1283_1_complex_formation
   KLMA_10655_folding [cell envelope] => r 1283 1 complex [cytoplasm]

7735. r_1284_2_complex_formation
   KLMA_10655_folding [cell envelope] => r 1284 2 complex [cytoplasm]

7736. r_1285_1_complex_formation
   KLMA_10655_folding [cell envelope] => r 1285 1 complex [cytoplasm]

7737. r_1293_1_complex_formation
   KLMA_10655_folding [cell envelope] => r 1293 1 complex [cytoplasm]

7738. r_1294_2_complex_formation
   KLMA_10655_folding [cell envelope] => r 1294 2 complex [cytoplasm]

7739. r_1295_1_complex_formation
   KLMA_10655_folding [cell envelope] => r 1295 1 complex [cytoplasm]

7740. r_1297_2_complex_formation
   KLMA_10655_folding [cell envelope] => r 1297 2 complex [cytoplasm]

7741. KLMA_10656 Signal peptidase
   H2O [cytoplasm] + KLMA 10656 translocate 3 [cytoplasm] => KLMA_10656 [endoplasmic reticulum] + KLMA_10656_sp [endoplasmic reticulum]

7742. KLMA_10656_export sp to cytosol
   KLMA_10656_sp [endoplasmic reticulum] => KLMA 10656 sp [cytoplasm]

7743. KLMA_10656_M9_Survaliancecplx formation of misfoled protein_Yos9p_Hrd1p_Hrd3p
   8 Ubiquitin for Transfer [cytoplasm] + KLMA_10656_M9_misf_G5 [endoplasmic reticulum] => 8 Ubiquitin [cytoplasm] + KLMA 10656 M9 misf G6 [cytoplasm]

7744. KLMA 10656 M9 ERAD sec Dsk2p Rad23p Png1p Uba1p complex
   KLMA 10656 M9 misf G6 [cytoplasm] => 18 N-acetyl-alpha-D-glucosamine 1-phosphate [cytoplasm] + 63 D-mannose [endoplasmic reticulum] + KLMA 10656 misfolding [cytoplasm]

7745. KLMA 10656 M8 GNG G4 mature LDSV Arf1p Sec3p Sec5p Sec6p Sec8p Sec10p Sec15p Exo70p Exo84p Sec4p Chc1p Clc1p
   H2O [cytoplasm] + GTP [cytoplasm] + KLMA 10656 M8 GNG G4 mature[Golgi] [Golgi] => H+ [cytoplasm] + phosphate [cytoplasm] + GDP [cytoplasm] + KLMA_10656_folding [cell envelope]

7746. r_0121_3_complex_formation
   KLMA_10656_folding [cell envelope] => r 0121 3 complex [cytoplasm]

7747. KLMA_10658 Signal peptidase
   H2O [cytoplasm] + KLMA 10658 translocate 3 [cytoplasm] => KLMA_10658 [endoplasmic reticulum] + KLMA_10658_sp [endoplasmic reticulum]

7748. KLMA_10658_OG_EROG_Pmt2p_Pmt5p_Pmt1p_Pmt6p_Pmt4p_Pmt3p_complex ER O-glycosylation
   2 dolichyl D-mannosyl phosphate [endoplasmic reticulum] + KLMA_10658 [endoplasmic reticulum] => 2 dolichyl phosphate[endoplasmic reticulum] + KLMA_10658_OG_M1 [endoplasmic reticulum]

7749. KLMA_10658_export sp to cytosol
   KLMA_10658_sp [endoplasmic reticulum] => KLMA 10658 sp [cytoplasm]

7750. KLMA_10658_OG_M1_M9_Survaliancecplx formation of misfoled protein_Yos9p_Hrd1p_Hrd3p
   8 Ubiquitin for Transfer [cytoplasm] + KLMA_10658_OG_M1_M9_misf_G5 [endoplasmic reticulum] => 8 Ubiquitin [cytoplasm] + KLMA 10658 OG M1 M9 misf G6 [cytoplasm]

7751. KLMA 10658 OG M1 M9 ERAD sec Dsk2p Rad23p Png1p Uba1p complex
   KLMA 10658 OG M1 M9 misf G6 [cytoplasm] => 2 N-acetyl-alpha-D-glucosamine 1-phosphate [cytoplasm] + 9 D-mannose [endoplasmic reticulum] + KLMA 10658 misfolding [cytoplasm]

7752. KLMA 10658 OG M1 M8 GNG G4 GOG G2 mature LDSV Arf1p Sec3p Sec5p Sec6p Sec8p Sec10p Sec15p Exo70p Exo84p Sec4p Chc1p Clc1p
   H2O [cytoplasm] + GTP [cytoplasm] + KLMA 10658 OG M1 M8 GNG G4 GOG G2 mature[Golgi] [Golgi] => H+ [cytoplasm] + phosphate [cytoplasm] + GDP [cytoplasm] + KLMA_10658_folding [cell envelope]

7753. r_0121_2_complex_formation
   KLMA_10658_folding [cell envelope] => r 0121 2 complex [cytoplasm]

7754. KLMA_10678_Post_translation_PSTA_sec_BIP_NEFS_complex
   34 ATP [cytoplasm] + 34 H2O [cytoplasm] + KLMA 10678 translocate 3 [cytoplasm] => 34 H+ [cytoplasm] + 34 ADP [cytoplasm] + 34 phosphate [cytoplasm] + KLMA_10678 [endoplasmic reticulum]

7755. KLMA_10678_Survaliancecplx formation of misfoled protein_Yos9p_Hrd1p_Hrd3p
   8 Ubiquitin for Transfer [cytoplasm] + KLMA_10678_misf_G5 [endoplasmic reticulum] => 8 Ubiquitin [cytoplasm] + KLMA 10678 misf G6 [cytoplasm]

7756. KLMA 10678 mature LDSV Arf1p Sec3p Sec5p Sec6p Sec8p Sec10p Sec15p Exo70p Exo84p Sec4p Chc1p Clc1p
   H2O [cytoplasm] + GTP [cytoplasm] + KLMA 10678 mature[Golgi] [Golgi] => H+ [cytoplasm] + phosphate [cytoplasm] + GDP [cytoplasm] + KLMA_10678_folding [cell envelope]

7757. r_1243_1_complex_formation
   KLMA_10678_folding [cell envelope] => r 1243 1 complex [cytoplasm]

7758. r_1256_2_complex_formation
   KLMA_10678_folding [cell envelope] => r 1256 2 complex [cytoplasm]

7759. r_1297_1_complex_formation
   KLMA_10678_folding [cell envelope] => r 1297 1 complex [cytoplasm]

7760. KLMA_10684 Signal peptidase
   H2O [cytoplasm] + KLMA 10684 translocate 3 [cytoplasm] => KLMA_10684 [endoplasmic reticulum] + KLMA_10684_sp [endoplasmic reticulum]

7761. KLMA_10684_export sp to cytosol
   KLMA_10684_sp [endoplasmic reticulum] => KLMA 10684 sp [cytoplasm]

7762. KLMA_10684_M9_Survaliancecplx formation of misfoled protein_Yos9p_Hrd1p_Hrd3p
   8 Ubiquitin for Transfer [cytoplasm] + KLMA_10684_M9_misf_G5 [endoplasmic reticulum] => 8 Ubiquitin [cytoplasm] + KLMA 10684 M9 misf G6 [cytoplasm]

7763. KLMA 10684 M9 ERAD sec Dsk2p Rad23p Png1p Uba1p complex
   KLMA 10684 M9 misf G6 [cytoplasm] => 6 N-acetyl-alpha-D-glucosamine 1-phosphate [cytoplasm] + 21 D-mannose [endoplasmic reticulum] + KLMA 10684 misfolding [cytoplasm]

7764. KLMA 10684 M8 GNG G4 mature LDSV Arf1p Sec3p Sec5p Sec6p Sec8p Sec10p Sec15p Exo70p Exo84p Sec4p Chc1p Clc1p
   H2O [cytoplasm] + GTP [cytoplasm] + KLMA 10684 M8 GNG G4 mature[Golgi] [Golgi] => H+ [cytoplasm] + phosphate [cytoplasm] + GDP [cytoplasm] + KLMA_10684_folding [cell envelope]

7765. r_1333_2_complex_formation
   KLMA_10684_folding [cell envelope] => r 1333 2 complex [cytoplasm]

7766. r_1399_2_complex_formation
   KLMA_10684_folding [cell envelope] => r 1399 2 complex [cytoplasm]

7767. KLMA_10689_Post_translation_PSTB_sec_Get1_Get2_complex
   KLMA 10689 translocate 2 [cytoplasm] => KLMA_10689 [endoplasmic reticulum]

7768. KLMA_10689_GPI_G6_M9_Survaliancecplx formation of misfoled protein_Yos9p_Hrd1p_Hrd3p
   8 Ubiquitin for Transfer [cytoplasm] + KLMA_10689_GPI_G6_M9_misf_G5 [endoplasmic reticulum] => 8 Ubiquitin [cytoplasm] + KLMA 10689 GPI G6 M9 misf G6 [cytoplasm]

7769. KLMA 10689 GPI G6 M9 ERAD sec Dsk2p Rad23p Png1p Uba1p complex
   KLMA 10689 GPI G6 M9 misf G6 [cytoplasm] => 2 N-acetyl-alpha-D-glucosamine 1-phosphate [cytoplasm] + 7 D-mannose [endoplasmic reticulum] + KLMA 10689 misfolding [cytoplasm]

7770. KLMA 10689 GPI G6 M8 GNG G4 mature LDSV Arf1p Sec3p Sec5p Sec6p Sec8p Sec10p Sec15p Exo70p Exo84p Sec4p Chc1p Clc1p
   H2O [cytoplasm] + GTP [cytoplasm] + KLMA 10689 GPI G6 M8 GNG G4 mature[Golgi] [Golgi] => H+ [cytoplasm] + phosphate [cytoplasm] + GDP [cytoplasm] + KLMA_10689_folding [cell envelope]

7771. r_1567_2_complex_formation
   KLMA_10689_folding [cell envelope] => r 1567 2 complex [cytoplasm]

7772. r_1627_2_complex_formation
   KLMA_10689_folding [cell envelope] => r 1627 2 complex [cytoplasm]

7773. r_1645_2_complex_formation
   KLMA_10689_folding [cell envelope] => r 1645 2 complex [cytoplasm]

7774. r_1652_2_complex_formation
   KLMA_10689_folding [cell envelope] => r 1652 2 complex [cytoplasm]

7775. r_1656_2_complex_formation
   KLMA_10689_folding [cell envelope] => r 1656 2 complex [cytoplasm]

7776. r_1680_2_complex_formation
   KLMA_10689_folding [cell envelope] => r 1680 2 complex [cytoplasm]

7777. Importing KLMA_10692 into m
   KLMA 10692 peptide [cytoplasm] => KLMA 10692 peptide [mitochondrion]

7778. export KLMA_10692 subunit from m
   KLMA 10692 subunit [mitochondrion] => KLMA 10692 subunit [cytoplasm]

7779. Importing KLMA_10695 into m
   KLMA 10695 peptide [cytoplasm] => KLMA 10695 peptide [mitochondrion]

7780. export KLMA_10695 subunit from m
   KLMA 10695 subunit [mitochondrion] => KLMA 10695 subunit [cytoplasm]

7781. KLMA_10707 Signal peptidase
   H2O [cytoplasm] + KLMA 10707 translocate 3 [cytoplasm] => KLMA_10707 [endoplasmic reticulum] + KLMA_10707_sp [endoplasmic reticulum]

7782. KLMA_10707_OG_EROG_Pmt2p_Pmt5p_Pmt1p_Pmt6p_Pmt4p_Pmt3p_complex ER O-glycosylation
   dolichyl D-mannosyl phosphate [endoplasmic reticulum] + KLMA_10707 [endoplasmic reticulum] => dolichyl phosphate[endoplasmic reticulum] + KLMA_10707_OG_M1 [endoplasmic reticulum]

7783. KLMA_10707_export sp to cytosol
   KLMA_10707_sp [endoplasmic reticulum] => KLMA 10707 sp [cytoplasm]

7784. KLMA 10707 OG M1 ERADM sec Sbh1p Sss1p Ssh1p Cdc48p Ubx2p Ufd1p Npl4p complex
   8 Ubiquitin for Transfer [cytoplasm] + KLMA_10707_OG_M1_misf_G5 [endoplasmic reticulum] => 8 Ubiquitin [cytoplasm] + KLMA 10707 OG M1 misf G6 [cytoplasm]

7785. KLMA 10707 OG M1 ERAD sec Dsk2p Rad23p Png1p Uba1p complex
   KLMA 10707 OG M1 misf G6 [cytoplasm] => D-mannose [endoplasmic reticulum] + KLMA 10707 misfolding [cytoplasm]

7786. KLMA 10707 OG M1 GOG G2 mature GLER COPI formation Arf1p Gea1p Gea2p Rer1p Erd2p Cop1p Sec26p Sec27p Sec21p Ret2p Sec28p Ret3p
   2 H2O [cytoplasm] + 2 GTP [cytoplasm] + KLMA 10707 OG M1 GOG G2 mature[Golgi] [Golgi] => 2 H+ [cytoplasm] + 2 phosphate [cytoplasm] + 2 GDP [cytoplasm] + KLMA 10707 OG M1 GOG G2 mature COPI G1 [cytoplasm]

7787. KLMA 10707 OG M1 GOG G2 mature GLER COPI uncoating and fission Rer1p Ret2p Cop1p Sec27p Sec21p Bet1p
   KLMA 10707 OG M1 GOG G2 mature COPI G1 [cytoplasm] => KLMA_10707_mature [endoplasmic reticulum]

7788. KLMA_10710 Signal peptidase
   H2O [cytoplasm] + KLMA 10710 translocate 3 [cytoplasm] => KLMA_10710 [endoplasmic reticulum] + KLMA_10710_sp [endoplasmic reticulum]

7789. KLMA_10710_export sp to cytosol
   KLMA_10710_sp [endoplasmic reticulum] => KLMA 10710 sp [cytoplasm]

7790. KLMA 10710 M9 ERADM sec Sbh1p Sss1p Ssh1p Cdc48p Ubx2p Ufd1p Npl4p complex
   8 Ubiquitin for Transfer [cytoplasm] + KLMA_10710_M9_misf_G5 [endoplasmic reticulum] => 8 Ubiquitin [cytoplasm] + KLMA 10710 M9 misf G6 [cytoplasm]

7791. KLMA 10710 M9 ERAD sec Dsk2p Rad23p Png1p Uba1p complex
   KLMA 10710 M9 misf G6 [cytoplasm] => 10 N-acetyl-alpha-D-glucosamine 1-phosphate [cytoplasm] + 35 D-mannose [endoplasmic reticulum] + KLMA 10710 misfolding [cytoplasm]

7792. KLMA 10710 M8 GNG G4 mature GLER COPI formation Arf1p Gea1p Gea2p Rer1p Erd2p Cop1p Sec26p Sec27p Sec21p Ret2p Sec28p Ret3p
   2 H2O [cytoplasm] + 2 GTP [cytoplasm] + KLMA 10710 M8 GNG G4 mature[Golgi] [Golgi] => 2 H+ [cytoplasm] + 2 phosphate [cytoplasm] + 2 GDP [cytoplasm] + KLMA 10710 M8 GNG G4 mature COPI G1 [cytoplasm]

7793. KLMA 10710 M8 GNG G4 mature GLER COPI uncoating and fission Rer1p Ret2p Cop1p Sec27p Sec21p Bet1p
   KLMA 10710 M8 GNG G4 mature COPI G1 [cytoplasm] => KLMA_10710_mature [endoplasmic reticulum]

7794. Importing KLMA_10712 into m
   KLMA 10712 peptide [cytoplasm] => KLMA 10712 peptide [mitochondrion]

7795. export KLMA_10712 subunit from m
   KLMA 10712 subunit [mitochondrion] => KLMA 10712 subunit [cytoplasm]

7796. KLMA_10717 Signal peptidase
   H2O [cytoplasm] + KLMA 10717 translocate 3 [cytoplasm] => KLMA_10717 [endoplasmic reticulum] + KLMA_10717_sp [endoplasmic reticulum]

7797. KLMA_10717_export sp to cytosol
   KLMA_10717_sp [endoplasmic reticulum] => KLMA 10717 sp [cytoplasm]

7798. KLMA_10717_Survaliancecplx formation of misfoled protein_Yos9p_Hrd1p_Hrd3p
   8 Ubiquitin for Transfer [cytoplasm] + KLMA_10717_misf_G5 [endoplasmic reticulum] => 8 Ubiquitin [cytoplasm] + KLMA 10717 misf G6 [cytoplasm]

7799. KLMA 10717 mature LDSV Arf1p Sec3p Sec5p Sec6p Sec8p Sec10p Sec15p Exo70p Exo84p Sec4p Chc1p Clc1p
   H2O [cytoplasm] + GTP [cytoplasm] + KLMA 10717 mature[Golgi] [Golgi] => H+ [cytoplasm] + phosphate [cytoplasm] + GDP [cytoplasm] + KLMA_10717_folding [cell envelope]

7800. r_0177_9_complex_formation
   KLMA_10717_folding [cell envelope] => r 0177 9 complex [cytoplasm]

7801. KLMA_10739 Signal peptidase
   H2O [cytoplasm] + KLMA 10739 translocate 3 [cytoplasm] => KLMA_10739 [endoplasmic reticulum] + KLMA_10739_sp [endoplasmic reticulum]

7802. KLMA_10739_export sp to cytosol
   KLMA_10739_sp [endoplasmic reticulum] => KLMA 10739 sp [cytoplasm]

7803. KLMA_10739_Survaliancecplx formation of misfoled protein_Yos9p_Hrd1p_Hrd3p
   8 Ubiquitin for Transfer [cytoplasm] + KLMA_10739_misf_G5 [endoplasmic reticulum] => 8 Ubiquitin [cytoplasm] + KLMA 10739 misf G6 [cytoplasm]

7804. Importing KLMA_10741 into n
   KLMA 10741 peptide [cytoplasm] => KLMA 10741 peptide [nucleus]

7805. export KLMA_10741 subunit from n
   KLMA 10741 subunit [nucleus] => KLMA 10741 subunit [cytoplasm]

7806. KLMA_10762 Signal peptidase
   H2O [cytoplasm] + KLMA 10762 translocate 3 [cytoplasm] => KLMA_10762 [endoplasmic reticulum] + KLMA_10762_sp [endoplasmic reticulum]

7807. KLMA_10762_export sp to cytosol
   KLMA_10762_sp [endoplasmic reticulum] => KLMA 10762 sp [cytoplasm]

7808. KLMA_10762_M9_Survaliancecplx formation of misfoled protein_Yos9p_Hrd1p_Hrd3p
   8 Ubiquitin for Transfer [cytoplasm] + KLMA_10762_M9_misf_G5 [endoplasmic reticulum] => 8 Ubiquitin [cytoplasm] + KLMA 10762 M9 misf G6 [cytoplasm]

7809. KLMA 10762 M9 ERAD sec Dsk2p Rad23p Png1p Uba1p complex
   KLMA 10762 M9 misf G6 [cytoplasm] => 4 N-acetyl-alpha-D-glucosamine 1-phosphate [cytoplasm] + 14 D-mannose [endoplasmic reticulum] + KLMA 10762 misfolding [cytoplasm]

7810. KLMA 10762 M8 GNG G4 mature LDSV Arf1p Sec3p Sec5p Sec6p Sec8p Sec10p Sec15p Exo70p Exo84p Sec4p Chc1p Clc1p
   H2O [cytoplasm] + GTP [cytoplasm] + KLMA 10762 M8 GNG G4 mature[Golgi] [Golgi] => H+ [cytoplasm] + phosphate [cytoplasm] + GDP [cytoplasm] + KLMA_10762_folding [cell envelope]

7811. r_0924_1_fwd_complex_formation
   KLMA_10762_folding [cell envelope] => r 0924 1 fwd complex [cytoplasm]

7812. r_0924_1_rvs_complex_formation
   KLMA_10762_folding [cell envelope] => r 0924 1 rvs complex [cytoplasm]

7813. Importing KLMA_10772 into n
   KLMA 10772 peptide [cytoplasm] => KLMA 10772 peptide [nucleus]

7814. export KLMA_10772 subunit from n
   KLMA 10772 subunit [nucleus] => KLMA 10772 subunit [cytoplasm]

7815. KLMA_10782 Signal peptidase
   H2O [cytoplasm] + KLMA 10782 translocate 3 [cytoplasm] => KLMA_10782 [endoplasmic reticulum] + KLMA_10782_sp [endoplasmic reticulum]

7816. KLMA_10782_OG_EROG_Pmt2p_Pmt5p_Pmt1p_Pmt6p_Pmt4p_Pmt3p_complex ER O-glycosylation
   2 dolichyl D-mannosyl phosphate [endoplasmic reticulum] + KLMA_10782 [endoplasmic reticulum] => 2 dolichyl phosphate[endoplasmic reticulum] + KLMA_10782_OG_M1 [endoplasmic reticulum]

7817. KLMA_10782_export sp to cytosol
   KLMA_10782_sp [endoplasmic reticulum] => KLMA 10782 sp [cytoplasm]

7818. KLMA_10782_OG_M1_Survaliancecplx formation of misfoled protein_Yos9p_Hrd1p_Hrd3p
   8 Ubiquitin for Transfer [cytoplasm] + KLMA_10782_OG_M1_misf_G5 [endoplasmic reticulum] => 8 Ubiquitin [cytoplasm] + KLMA 10782 OG M1 misf G6 [cytoplasm]

7819. KLMA 10782 OG M1 ERAD sec Dsk2p Rad23p Png1p Uba1p complex
   KLMA 10782 OG M1 misf G6 [cytoplasm] => 2 D-mannose [endoplasmic reticulum] + KLMA 10782 misfolding [cytoplasm]

7820. KLMA 10782 OG M1 GOG G2 mature LDSV Arf1p Sec3p Sec5p Sec6p Sec8p Sec10p Sec15p Exo70p Exo84p Sec4p Chc1p Clc1p
   H2O [cytoplasm] + GTP [cytoplasm] + KLMA 10782 OG M1 GOG G2 mature[Golgi] [Golgi] => H+ [cytoplasm] + phosphate [cytoplasm] + GDP [cytoplasm] + KLMA_10782_folding [cell envelope]

7821. r_0394_complex_formation
   KLMA_10782_folding [cell envelope] => r 0394 complex [cytoplasm]

7822. r_0403_complex_formation
   KLMA_10782_folding [cell envelope] => r 0403 complex [cytoplasm]

7823. r_0409_complex_formation
   KLMA_10782_folding [cell envelope] => r 0409 complex [cytoplasm]

7824. KLMA_10787_Post_translation_PSTA_sec_BIP_NEFS_complex
   12 ATP [cytoplasm] + 12 H2O [cytoplasm] + KLMA 10787 translocate 3 [cytoplasm] => 12 H+ [cytoplasm] + 12 ADP [cytoplasm] + 12 phosphate [cytoplasm] + KLMA_10787 [endoplasmic reticulum]

7825. KLMA_10787_DSB_OG_M1_M9_Survaliancecplx formation of misfoled protein_Yos9p_Hrd1p_Hrd3p
   8 Ubiquitin for Transfer [cytoplasm] + KLMA_10787_DSB_OG_M1_M9_misf_G5 [endoplasmic reticulum] => 8 Ubiquitin [cytoplasm] + KLMA 10787 DSB OG M1 M9 misf G6 [cytoplasm]

7826. KLMA 10787 DSB OG M1 M9 ERAD sec Dsk2p Rad23p Png1p Uba1p complex
   KLMA 10787 DSB OG M1 M9 misf G6 [cytoplasm] => 8 N-acetyl-alpha-D-glucosamine 1-phosphate [cytoplasm] + 30 D-mannose [endoplasmic reticulum] + KLMA 10787 misfolding [cytoplasm]

7827. KLMA 10787 DSB OG M1 M8 GNG G4 GOG G2 mature transportFromGolgiToOthercompartment
   KLMA 10787 DSB OG M1 M8 GNG G4 GOG G2 mature[Golgi] [Golgi] => KLMA 10787 folding [cytoplasm]

7828. r_0560_complex_formation
   KLMA 20243 folding [mitochondrion] + KLMA 10787 folding [cytoplasm] => r 0560 complex [cytoplasm]

7829. KLMA_10788 Signal peptidase
   H2O [cytoplasm] + KLMA 10788 translocate 3 [cytoplasm] => KLMA_10788 [endoplasmic reticulum] + KLMA_10788_sp [endoplasmic reticulum]

7830. KLMA_10788_export sp to cytosol
   KLMA_10788_sp [endoplasmic reticulum] => KLMA 10788 sp [cytoplasm]

Subsystem: Transport